One subsystem of model (coltonlloyd/OptAux), a genome-scale metabolic model of Escherichia coli str. K-12 substr. MG1655: 6 reactions.

Boundary reactions, cytosol, leaves the system: P-Cresol; 5'-deoxyribose; Aminoacetaldehyde; S-Adenosyl-4-methylthio-2-oxobutanoate; (2R,4S)-2-methyl-2,3,3,4-tetrahydroxytetrahydrofuran; Oxamate.

Subsystem: Intracellular demand